Transport reactions in Homo sapiens (part 6 of 21)
Subsystem of blankName (saracardoso/Metabolic_Models), a genome-scale metabolic model of Homo sapiens. It holds 4034 reactions and 586 genes.

reaction | equation | compartment | EC | gene rule | PMID
MAR05622 | glutamine [extracellular] + Na+ [extracellular] + phenylalanine [cytosol] -> glutamine [cytosol] + Na+ [cytosol] + phenylalanine [extracellular] | several | - | SLC7A6 or SLC7A5 | 14770309, 14770310 Closed in the default model.
MAR05494 | glutamine [cytosol] + proline [extracellular] -> glutamine [extracellular] + proline [cytosol] | several | - | SLC7A5 | 14770309, 14770310 Closed in the default model.
MAR05623 | glutamine [extracellular] + Na+ [extracellular] + tyrosine [cytosol] -> glutamine [cytosol] + Na+ [cytosol] + tyrosine [extracellular] | several | - | SLC7A6 or SLC7A5 | 14770309, 14770310 Closed in the default model.
MAR05496 | glutamine [cytosol] + valine [extracellular] -> glutamine [extracellular] + valine [cytosol] | several | - | SLC7A5 | 14770309, 14770310 Closed in the default model.
MAR05624 | cysteine [cytosol] + glutamine [extracellular] + Na+ [extracellular] -> cysteine [extracellular] + glutamine [cytosol] + Na+ [cytosol] | several | - | SLC7A6 or SLC1A5 | 14770309, 14770310 Closed in the default model.
MAR05707 | cysteine [extracellular] + glycine [cytosol] + Na+ [extracellular] -> cysteine [cytosol] + glycine [extracellular] + Na+ [cytosol] | several | - | SLC7A6 | 14770309, 14770310 Closed in the default model.
MAR05515 | cysteine [cytosol] + methionine [extracellular] -> cysteine [extracellular] + methionine [cytosol] | several | - | SLC7A5 | 14770309, 14770310 Closed in the default model.
MAR05709 | cysteine [extracellular] + glutamine [cytosol] + Na+ [extracellular] -> cysteine [cytosol] + glutamine [extracellular] + Na+ [cytosol] | several | - | SLC7A6 or SLC1A5 or SLC1A4 | 14770309, 14770310 Closed in the default model.
MAR05525 | cysteine [cytosol] + tryptophan [extracellular] -> cysteine [extracellular] + tryptophan [cytosol] | several | - | SLC7A5 | 14770309, 14770310 Closed in the default model.
MAR05710 | cysteine [extracellular] + Na+ [extracellular] + serine [cytosol] -> cysteine [cytosol] + Na+ [cytosol] + serine [extracellular] | several | - | SLC7A6 or SLC1A5 or SLC1A4 | 14770309, 14770310 Closed in the default model.
MAR05534 | cysteine [cytosol] + phenylalanine [extracellular] -> cysteine [extracellular] + phenylalanine [cytosol] | several | - | SLC7A5 or ABCA1 | 14770309, 14770310 Closed in the default model.
MAR05711 | cysteine [extracellular] + methionine [cytosol] + Na+ [extracellular] -> cysteine [cytosol] + methionine [extracellular] + Na+ [cytosol] | several | - | SLC7A6 | 14770309, 14770310 Closed in the default model.
MAR05542 | cysteine [cytosol] + tyrosine [extracellular] -> cysteine [extracellular] + tyrosine [cytosol] | several | - | SLC7A5 | 14770309, 14770310 Closed in the default model.
MAR05712 | cysteine [extracellular] + Na+ [extracellular] + tryptophan [cytosol] -> cysteine [cytosol] + Na+ [cytosol] + tryptophan [extracellular] | several | - | SLC7A6 | 14770309, 14770310 Closed in the default model.
MAR05553 | cysteine [cytosol] + valine [extracellular] -> cysteine [extracellular] + valine [cytosol] | several | - | SLC7A5 | 14770309, 14770310 Closed in the default model.
MAR05713 | cysteine [extracellular] + Na+ [extracellular] + phenylalanine [cytosol] -> cysteine [cytosol] + Na+ [cytosol] + phenylalanine [extracellular] | several | - | SLC7A6 | 14770309, 14770310 Closed in the default model.
MAR05554 | cysteine [cytosol] + threonine [extracellular] -> cysteine [extracellular] + threonine [cytosol] | several | - | SLC7A5 | 14770309, 14770310 Closed in the default model.
MAR05714 | cysteine [extracellular] + Na+ [extracellular] + tyrosine [cytosol] -> cysteine [cytosol] + Na+ [cytosol] + tyrosine [extracellular] | several | - | SLC7A6 | 14770309, 14770310 Closed in the default model.
MAR05555 | cysteine [cytosol] + homoserine [extracellular] -> cysteine [extracellular] + homoserine [cytosol] | several | - | SLC7A5 | 14770309, 14770310 Closed in the default model.
MAR05715 | cysteine [extracellular] + leucine [cytosol] + Na+ [extracellular] -> cysteine [cytosol] + leucine [extracellular] + Na+ [cytosol] | several | - | SLC7A6 | 14770309, 14770310 Closed in the default model.
MAR05556 | cysteine [cytosol] + isoleucine [extracellular] -> cysteine [extracellular] + isoleucine [cytosol] | several | - | SLC7A5 | 14770309, 14770310 Closed in the default model.
MAR05716 | cysteine [extracellular] + Na+ [extracellular] + proline [cytosol] -> cysteine [cytosol] + Na+ [cytosol] + proline [extracellular] | several | - | SLC7A6 | 14770309, 14770310 Closed in the default model.
MAR05594 | cysteine [cytosol] + glycine [extracellular] + Na+ [extracellular] -> cysteine [extracellular] + glycine [cytosol] + Na+ [cytosol] | several | - | SLC7A6 or SLC7A5 | 14770309, 14770310 Closed in the default model.
MAR05717 | asparagine [cytosol] + cysteine [extracellular] + Na+ [extracellular] -> asparagine [extracellular] + cysteine [cytosol] + Na+ [cytosol] | several | - | SLC7A6 or SLC1A5 or SLC1A4 | 14770309, 14770310 Closed in the default model.
MAR05884 | asparagine [extracellular] + Na+ [extracellular] + ornithine [cytosol] -> asparagine [cytosol] + Na+ [cytosol] + ornithine [extracellular] | several | - | SLC7A6 | 14770309, 14770310 Closed in the default model.
MAR05687 | asparagine [cytosol] + Na+ [extracellular] + phenylalanine [extracellular] -> asparagine [extracellular] + Na+ [cytosol] + phenylalanine [cytosol] | several | - | SLC7A6 | 14770309, 14770310 Closed in the default model.
MAR05885 | asparagine [extracellular] + histidine [cytosol] + Na+ [extracellular] -> asparagine [cytosol] + histidine [extracellular] + Na+ [cytosol] | several | - | SLC7A6 | 14770309, 14770310 Closed in the default model.
MAR05702 | asparagine [cytosol] + Na+ [extracellular] + tyrosine [extracellular] -> asparagine [extracellular] + Na+ [cytosol] + tyrosine [cytosol] | several | - | SLC7A6 | 14770309, 14770310 Closed in the default model.
MAR05886 | asparagine [extracellular] + citrulline [cytosol] + Na+ [extracellular] -> asparagine [cytosol] + citrulline [extracellular] + Na+ [cytosol] | several | - | SLC7A6 | 14770309, 14770310 Closed in the default model.
MAR05732 | asparagine [cytosol] + leucine [extracellular] + Na+ [extracellular] -> asparagine [extracellular] + leucine [cytosol] + Na+ [cytosol] | several | - | SLC7A6 | 14770309, 14770310 Closed in the default model.
MAR06382 | asparagine [extracellular] + H+ [cytosol] + Na+ [extracellular] -> asparagine [cytosol] + H+ [extracellular] + Na+ [cytosol] | several | - | SLC38A5 or SLC38A1 or SLC38A2 or SLC38A4 or SLC6A14 | 12845534 Closed in the default model.
MAR05747 | asparagine [cytosol] + Na+ [extracellular] + proline [extracellular] -> asparagine [extracellular] + Na+ [cytosol] + proline [cytosol] | several | - | SLC7A6 | 14770309, 14770310 Closed in the default model.
Transport of L-Asparagine by Atb0 Transporter | asparagine [extracellular] + chloride [extracellular] + 2 Na+ [extracellular] -> asparagine [cytosol] + chloride [cytosol] + 2 Na+ [cytosol] | several | - | SLC6A14 | 18195088 Closed in the default model.
MAR05778 | asparagine [cytosol] + Na+ [extracellular] + valine [extracellular] -> asparagine [extracellular] + Na+ [cytosol] + valine [cytosol] | several | - | SLC7A6 | 14770309, 14770310 Closed in the default model.
Asparagine Transport by B0At3 | asparagine [extracellular] + chloride [extracellular] + Na+ [extracellular] -> asparagine [cytosol] + chloride [cytosol] + Na+ [cytosol] | several | - | CLTRN and SLC6A18 | - Closed in the default model.
MAR05793 | asparagine [cytosol] + Na+ [extracellular] + threonine [extracellular] -> asparagine [extracellular] + Na+ [cytosol] + threonine [cytosol] | several | - | SLC7A6 or SLC1A5 | 14770309, 14770310 Closed in the default model.
MAR05530 | threonine [cytosol] + tryptophan [extracellular] -> threonine [extracellular] + tryptophan [cytosol] | several | - | SLC7A5 or ABCA1 | 14770309, 14770310 Closed in the default model.
MAR05091 | threonine [extracellular] -> threonine [cytosol] | several | - | (SLC7A8 and SLC3A2) or SLC7A2 or SLC7A5 or SLC36A1 or SLC7A10 or SLC7A1 or SLC43A1 or SLC7A7 or SLC7A3 or SLC43A2 | 12930836, 16288981, 911815, 10049700, 10574970, 11389679, 11557028, 11564694, 12824232, 14574404 Closed in the default model.
MAR05547 | threonine [cytosol] + tyrosine [extracellular] -> threonine [extracellular] + tyrosine [cytosol] | several | - | SLC7A5 or SLC4A5 | 14770309, 14770310 Closed in the default model.
MAR05326 | Na+ [extracellular] + threonine [extracellular] -> Na+ [cytosol] + threonine [cytosol] | several | - | SLC6A15 or SLC38A1 or SLC38A2 or SLC38A4 or SLC6A14 | 12845534, 10823827, 11452978, 15632147 Closed in the default model.
MAR05572 | threonine [cytosol] + valine [extracellular] -> threonine [extracellular] + valine [cytosol] | several | - | SLC7A5 | 14770309, 14770310 Closed in the default model.
MAR05497 | glutamine [cytosol] + threonine [extracellular] -> glutamine [extracellular] + threonine [cytosol] | several | - | SLC7A5 or SLC7A10 or SLC3A2 | 14770309, 14770310 Closed in the default model.
MAR05625 | glutamine [extracellular] + leucine [cytosol] + Na+ [extracellular] -> glutamine [cytosol] + leucine [extracellular] + Na+ [cytosol] | several | - | SLC7A6 or SLC7A5 | 14770309, 14770310 Closed in the default model.
MAR05498 | glutamine [cytosol] + homoserine [extracellular] -> glutamine [extracellular] + homoserine [cytosol] | several | - | SLC7A5 | 14770309, 14770310 Closed in the default model.
MAR05626 | glutamine [extracellular] + Na+ [extracellular] + proline [cytosol] -> glutamine [cytosol] + Na+ [cytosol] + proline [extracellular] | several | - | SLC7A6 or SLC7A5 | 14770309, 14770310 Closed in the default model.
MAR05499 | glutamine [cytosol] + isoleucine [extracellular] -> glutamine [extracellular] + isoleucine [cytosol] | several | - | SLC7A5 | 14770309, 14770310 Closed in the default model.
MAR05628 | glutamine [extracellular] + Na+ [extracellular] + valine [cytosol] -> glutamine [cytosol] + Na+ [cytosol] + valine [extracellular] | several | - | SLC7A6 or SLC7A5 | 14770309, 14770310 Closed in the default model.
MAR05634 | glutamine [cytosol] + Na+ [extracellular] + serine [extracellular] -> glutamine [extracellular] + Na+ [cytosol] + serine [cytosol] | several | - | SLC7A6 or SLC1A5 | 14770309, 14770310 Closed in the default model.
MAR05629 | glutamine [extracellular] + Na+ [extracellular] + threonine [cytosol] -> glutamine [cytosol] + Na+ [cytosol] + threonine [extracellular] | several | - | SLC7A6 or SLC1A5 | 14770309, 14770310 Closed in the default model.
MAR05649 | glutamine [cytosol] + methionine [extracellular] + Na+ [extracellular] -> glutamine [extracellular] + methionine [cytosol] + Na+ [cytosol] | several | - | SLC7A6 or SLC7A5 | 14770309, 14770310 Closed in the default model.
MAR05630 | glutamine [extracellular] + homoserine [cytosol] + Na+ [extracellular] -> glutamine [cytosol] + homoserine [extracellular] + Na+ [cytosol] | several | - | SLC7A6 or SLC7A5 | 14770309, 14770310 Closed in the default model.
MAR05664 | glutamine [cytosol] + Na+ [extracellular] + tryptophan [extracellular] -> glutamine [extracellular] + Na+ [cytosol] + tryptophan [cytosol] | several | - | SLC7A6 or SLC7A5 | 14770309, 14770310 Closed in the default model.
MAR05631 | glutamine [extracellular] + isoleucine [cytosol] + Na+ [extracellular] -> glutamine [cytosol] + isoleucine [extracellular] + Na+ [cytosol] | several | - | SLC7A6 or SLC7A5 | 14770309, 14770310 Closed in the default model.
MAR05679 | glutamine [cytosol] + Na+ [extracellular] + phenylalanine [extracellular] -> glutamine [extracellular] + Na+ [cytosol] + phenylalanine [cytosol] | several | - | SLC7A6 | 14770309, 14770310 Closed in the default model.
MAR05837 | glutamine [extracellular] + lysine [cytosol] + Na+ [extracellular] -> glutamine [cytosol] + lysine [extracellular] + Na+ [cytosol] | several | - | SLC7A6 | 14770309, 14770310 Closed in the default model.
MAR05694 | glutamine [cytosol] + Na+ [extracellular] + tyrosine [extracellular] -> glutamine [extracellular] + Na+ [cytosol] + tyrosine [cytosol] | several | - | SLC7A6 | 14770309, 14770310 Closed in the default model.
MAR05839 | glutamine [extracellular] + Na+ [extracellular] + ornithine [cytosol] -> glutamine [cytosol] + Na+ [cytosol] + ornithine [extracellular] | several | - | SLC7A6 | 14770309, 14770310 Closed in the default model.
MAR05724 | glutamine [cytosol] + leucine [extracellular] + Na+ [extracellular] -> glutamine [extracellular] + leucine [cytosol] + Na+ [cytosol] | several | - | SLC7A6 | 14770309, 14770310 Closed in the default model.
MAR05840 | glutamine [extracellular] + histidine [cytosol] + Na+ [extracellular] -> glutamine [cytosol] + histidine [extracellular] + Na+ [cytosol] | several | - | SLC7A6 | 14770309, 14770310 Closed in the default model.
MAR05739 | glutamine [cytosol] + Na+ [extracellular] + proline [extracellular] -> glutamine [extracellular] + Na+ [cytosol] + proline [cytosol] | several | - | SLC7A6 | 14770309, 14770310 Closed in the default model.
MAR05841 | citrulline [cytosol] + glutamine [extracellular] + Na+ [extracellular] -> citrulline [extracellular] + glutamine [cytosol] + Na+ [cytosol] | several | - | SLC7A6 | 14770309, 14770310 Closed in the default model.
MAR04995 | citrulline [extracellular] + H+ [extracellular] + ornithine [cytosol] -> citrulline [cytosol] + H+ [cytosol] + ornithine [extracellular] | several | - | - | 14770309, 14770310 Closed in the default model.
MAR04849 | citrulline [cytosol] -> citrulline [extracellular] | several | - | SLC7A2 | 14770310, 11004451, 15465786, 16082501, 17466261, 7718542, 10049700, 10072483, 10391915, 10574970, 11311135, 11389679, 11557028, 11564694, 11742812, 11827462, 12117417, 12824232, 14574404, 7690540, 9751058, 9759917, 12883891, 16288981, 1904693, 4424190, 6432599, 9868191 Closed in the default model.
MAR05971 | citrulline [extracellular] + glycine [cytosol] -> citrulline [cytosol] + glycine [extracellular] | several | - | SLC7A9 and SLC7A6 and SLC3A1 | 14770309, 14770310 Closed in the default model.
MAR05581 | citrulline [cytosol] + lysine [extracellular] -> citrulline [extracellular] + lysine [cytosol] | several | - | SLC7A6 or SLC7A5 | 14770309, 14770310 Closed in the default model.
MAR05972 | alanine [cytosol] + citrulline [extracellular] -> alanine [extracellular] + citrulline [cytosol] | several | - | SLC7A9 and SLC7A6 and SLC3A1 | 14770309, 14770310 Closed in the default model.
MAR05586 | citrulline [cytosol] + histidine [extracellular] -> citrulline [extracellular] + histidine [cytosol] | several | - | SLC7A6 or SLC7A5 | 14770309, 14770310 Closed in the default model.
MAR05973 | citrulline [extracellular] + glutamine [cytosol] -> citrulline [cytosol] + glutamine [extracellular] | several | - | SLC7A9 and SLC7A6 and SLC3A1 | 14770309, 14770310
MAR05831 | citrulline [cytosol] + glycine [extracellular] + Na+ [extracellular] -> citrulline [extracellular] + glycine [cytosol] + Na+ [cytosol] | several | - | SLC7A6 | 14770309, 14770310 Closed in the default model.
MAR05974 | citrulline [extracellular] + serine [cytosol] -> citrulline [cytosol] + serine [extracellular] | several | - | SLC7A9 and SLC7A6 and SLC3A1 | 14770309, 14770310 Closed in the default model.
MAR05846 | citrulline [cytosol] + Na+ [extracellular] + serine [extracellular] -> citrulline [extracellular] + Na+ [cytosol] + serine [cytosol] | several | - | SLC7A6 | 14770309, 14770310 Closed in the default model.
MAR05975 | citrulline [extracellular] + methionine [cytosol] -> citrulline [cytosol] + methionine [extracellular] | several | - | SLC7A9 and SLC7A6 and SLC3A1 | 14770309, 14770310 Closed in the default model.
MAR05851 | citrulline [cytosol] + methionine [extracellular] + Na+ [extracellular] -> citrulline [extracellular] + methionine [cytosol] + Na+ [cytosol] | several | - | SLC7A6 | 14770309, 14770310 Closed in the default model.
MAR05976 | citrulline [extracellular] + tryptophan [cytosol] -> citrulline [cytosol] + tryptophan [extracellular] | several | - | SLC7A9 and SLC7A6 and SLC3A1 | 14770309, 14770310 Closed in the default model.
MAR05856 | citrulline [cytosol] + Na+ [extracellular] + tryptophan [extracellular] -> citrulline [extracellular] + Na+ [cytosol] + tryptophan [cytosol] | several | - | SLC7A6 | 14770309, 14770310 Closed in the default model.
MAR05977 | citrulline [extracellular] + phenylalanine [cytosol] -> citrulline [cytosol] + phenylalanine [extracellular] | several | - | SLC7A9 and SLC7A6 and SLC3A1 | 14770309, 14770310 Closed in the default model.
MAR05861 | citrulline [cytosol] + Na+ [extracellular] + phenylalanine [extracellular] -> citrulline [extracellular] + Na+ [cytosol] + phenylalanine [cytosol] | several | - | SLC7A6 | 14770309, 14770310 Closed in the default model.
MAR05978 | citrulline [extracellular] + tyrosine [cytosol] -> citrulline [cytosol] + tyrosine [extracellular] | several | - | SLC7A9 and SLC7A6 and SLC3A1 | 14770309, 14770310 Closed in the default model.
MAR05866 | citrulline [cytosol] + Na+ [extracellular] + tyrosine [extracellular] -> citrulline [extracellular] + Na+ [cytosol] + tyrosine [cytosol] | several | - | SLC7A6 | 14770309, 14770310 Closed in the default model.
MAR05979 | citrulline [extracellular] + cysteine [cytosol] -> citrulline [cytosol] + cysteine [extracellular] | several | - | SLC7A9 and SLC7A6 and SLC3A1 | 14770309, 14770310 Closed in the default model.
MAR05871 | citrulline [cytosol] + cysteine [extracellular] + Na+ [extracellular] -> citrulline [extracellular] + cysteine [cytosol] + Na+ [cytosol] | several | - | SLC7A6 | 14770309, 14770310 Closed in the default model.
MAR05980 | citrulline [extracellular] + leucine [cytosol] -> citrulline [cytosol] + leucine [extracellular] | several | - | SLC7A9 and SLC7A6 and SLC3A1 | 14770309, 14770310 Closed in the default model.
MAR05876 | citrulline [cytosol] + leucine [extracellular] + Na+ [extracellular] -> citrulline [extracellular] + leucine [cytosol] + Na+ [cytosol] | several | - | SLC7A6 | 14770309, 14770310 Closed in the default model.
MAR05981 | citrulline [extracellular] + proline [cytosol] -> citrulline [cytosol] + proline [extracellular] | several | - | SLC7A9 and SLC7A6 and SLC3A1 | 14770309, 14770310 Closed in the default model.
MAR05881 | citrulline [cytosol] + Na+ [extracellular] + proline [extracellular] -> citrulline [extracellular] + Na+ [cytosol] + proline [cytosol] | several | - | SLC7A6 | 14770309, 14770310 Closed in the default model.
MAR05982 | asparagine [cytosol] + citrulline [extracellular] -> asparagine [extracellular] + citrulline [cytosol] | several | - | SLC7A9 and SLC7A6 and SLC3A1 | 14770309, 14770310 Closed in the default model.
MAR05891 | citrulline [cytosol] + Na+ [extracellular] + valine [extracellular] -> citrulline [extracellular] + Na+ [cytosol] + valine [cytosol] | several | - | SLC7A6 | 14770309, 14770310 Closed in the default model.
MAR05983 | citrulline [extracellular] + valine [cytosol] -> citrulline [cytosol] + valine [extracellular] | several | - | SLC7A9 and SLC7A6 and SLC3A1 | 14770309, 14770310 Closed in the default model.
MAR05896 | citrulline [cytosol] + Na+ [extracellular] + threonine [extracellular] -> citrulline [extracellular] + Na+ [cytosol] + threonine [cytosol] | several | - | SLC7A6 | 14770309, 14770310 Closed in the default model.
MAR05984 | citrulline [extracellular] + threonine [cytosol] -> citrulline [cytosol] + threonine [extracellular] | several | - | SLC7A9 and SLC7A6 and SLC3A1 | 14770309, 14770310 Closed in the default model.
MAR05901 | citrulline [cytosol] + homoserine [extracellular] + Na+ [extracellular] -> citrulline [extracellular] + homoserine [cytosol] + Na+ [cytosol] | several | - | SLC7A6 | 14770309, 14770310 Closed in the default model.
MAR05985 | citrulline [extracellular] + homoserine [cytosol] -> citrulline [cytosol] + homoserine [extracellular] | several | - | SLC7A9 and SLC7A6 and SLC3A1 | 14770309, 14770310 Closed in the default model.
MAR05906 | citrulline [cytosol] + isoleucine [extracellular] + Na+ [extracellular] -> citrulline [extracellular] + isoleucine [cytosol] + Na+ [cytosol] | several | - | SLC7A6 | 14770309, 14770310 Closed in the default model.
MAR05986 | citrulline [extracellular] + isoleucine [cytosol] -> citrulline [cytosol] + isoleucine [extracellular] | several | - | SLC7A9 and SLC7A6 and SLC3A1 | 14770309, 14770310 Closed in the default model.
MAR06305 | citrulline [cytosol] + H+ [cytosol] + lysine [mitochondria] -> citrulline [mitochondria] + H+ [mitochondria] + lysine [cytosol] | several | - | SLC25A2 | 14598172 Closed in the default model.
MAR06306 | citrulline [mitochondria] + lysine [cytosol] + H+ [inner mitochondria] -> citrulline [cytosol] + H+ [mitochondria] + lysine [mitochondria] | several | - | SLC25A2 | 14598172 Closed in the default model.
MAR06315 | citrulline [cytosol] + histidine [mitochondria] + H+ [inner mitochondria] -> citrulline [mitochondria] + H+ [mitochondria] + histidine [cytosol] | several | - | SLC25A2 | 14598172 Closed in the default model.
MAR06316 | citrulline [mitochondria] + histidine [cytosol] + H+ [inner mitochondria] -> citrulline [cytosol] + H+ [mitochondria] + histidine [mitochondria] | several | - | SLC25A2 | 14598172 Closed in the default model.
MAR06318 | citrulline [cytosol] + H+ [cytosol] + ornithine [mitochondria] -> citrulline [mitochondria] + H+ [mitochondria] + ornithine [cytosol] | several | - | SLC25A15 or SLC25A2 | 14598172 Closed in the default model.
MAR06317 | citrulline [mitochondria] + ornithine [cytosol] + H+ [inner mitochondria] -> citrulline [cytosol] + H+ [mitochondria] + ornithine [mitochondria] | several | - | SLC25A15 or SLC25A2 | 14598172 Closed in the default model.
Amino Acid-Polyamine-Organocation (Apc) Tcdb:2.A.3.8.15 | citrulline [cytosol] + ornithine [extracellular] -> citrulline [extracellular] + ornithine [cytosol] | several | - | SLC7A9 | 14770309, 14770310 Closed in the default model.
MAR05829 | glycine [extracellular] + Na+ [extracellular] + ornithine [cytosol] -> glycine [cytosol] + Na+ [cytosol] + ornithine [extracellular] | several | - | SLC7A6 | 14770309, 14770310 Closed in the default model.
MAR05464 | glycine [cytosol] + tyrosine [extracellular] -> glycine [extracellular] + tyrosine [cytosol] | several | - | SLC7A5 | 14770309, 14770310 Closed in the default model.
MAR05589 | glycine [extracellular] + Na+ [extracellular] + serine [cytosol] -> glycine [cytosol] + Na+ [cytosol] + serine [extracellular] | several | - | SLC7A6 or SLC7A5 | 14770309, 14770310 Closed in the default model.
MAR05467 | glycine [cytosol] + proline [extracellular] -> glycine [extracellular] + proline [cytosol] | several | - | SLC7A5 | 14770309, 14770310 Closed in the default model.
MAR05590 | glycine [extracellular] + methionine [cytosol] + Na+ [extracellular] -> glycine [cytosol] + methionine [extracellular] + Na+ [cytosol] | several | - | SLC7A6 or SLC7A5 | 14770309, 14770310 Closed in the default model.
MAR05469 | glycine [cytosol] + valine [extracellular] -> glycine [extracellular] + valine [cytosol] | several | - | SLC7A5 | 14770309, 14770310 Closed in the default model.
MAR05591 | glycine [extracellular] + Na+ [extracellular] + tryptophan [cytosol] -> glycine [cytosol] + Na+ [cytosol] + tryptophan [extracellular] | several | - | SLC7A6 or SLC7A5 | 14770309, 14770310 Closed in the default model.
MAR05471 | glycine [cytosol] + homoserine [extracellular] -> glycine [extracellular] + homoserine [cytosol] | several | - | SLC7A5 | 14770309, 14770310 Closed in the default model.
MAR05592 | glycine [extracellular] + Na+ [extracellular] + phenylalanine [cytosol] -> glycine [cytosol] + Na+ [cytosol] + phenylalanine [extracellular] | several | - | SLC7A6 or SLC7A5 | 14770309, 14770310 Closed in the default model.
MAR05632 | glycine [cytosol] + Na+ [extracellular] + serine [extracellular] -> glycine [extracellular] + Na+ [cytosol] + serine [cytosol] | several | - | SLC7A6 or SLC7A5 | 14770309, 14770310 Closed in the default model.
MAR05593 | glycine [extracellular] + Na+ [extracellular] + tyrosine [cytosol] -> glycine [cytosol] + Na+ [cytosol] + tyrosine [extracellular] | several | - | SLC7A6 or SLC7A5 | 14770309, 14770310 Closed in the default model.
MAR05647 | glycine [cytosol] + methionine [extracellular] + Na+ [extracellular] -> glycine [extracellular] + methionine [cytosol] + Na+ [cytosol] | several | - | SLC7A6 or SLC7A5 | 14770309, 14770310 Closed in the default model.
MAR05595 | glycine [extracellular] + leucine [cytosol] + Na+ [extracellular] -> glycine [cytosol] + leucine [extracellular] + Na+ [cytosol] | several | - | SLC7A6 or SLC7A5 | 14770309, 14770310 Closed in the default model.
MAR05662 | glycine [cytosol] + Na+ [extracellular] + tryptophan [extracellular] -> glycine [extracellular] + Na+ [cytosol] + tryptophan [cytosol] | several | - | SLC7A6 or SLC7A5 | 14770309, 14770310 Closed in the default model.
MAR05596 | glycine [extracellular] + Na+ [extracellular] + proline [cytosol] -> glycine [cytosol] + Na+ [cytosol] + proline [extracellular] | several | - | SLC7A6 or SLC7A5 | 14770309, 14770310 Closed in the default model.
MAR05677 | glycine [cytosol] + Na+ [extracellular] + phenylalanine [extracellular] -> glycine [extracellular] + Na+ [cytosol] + phenylalanine [cytosol] | several | - | SLC7A6 | 14770309, 14770310 Closed in the default model.
MAR05598 | glycine [extracellular] + Na+ [extracellular] + valine [cytosol] -> glycine [cytosol] + Na+ [cytosol] + valine [extracellular] | several | - | SLC7A6 or SLC7A5 | 14770309, 14770310 Closed in the default model.
MAR05692 | glycine [cytosol] + Na+ [extracellular] + tyrosine [extracellular] -> glycine [extracellular] + Na+ [cytosol] + tyrosine [cytosol] | several | - | SLC7A6 | 14770309, 14770310 Closed in the default model.
MAR05599 | glycine [extracellular] + Na+ [extracellular] + threonine [cytosol] -> glycine [cytosol] + Na+ [cytosol] + threonine [extracellular] | several | - | SLC7A6 or SLC7A5 | 14770309, 14770310 Closed in the default model.
MAR05722 | glycine [cytosol] + leucine [extracellular] + Na+ [extracellular] -> glycine [extracellular] + leucine [cytosol] + Na+ [cytosol] | several | - | SLC7A6 | 14770309, 14770310 Closed in the default model.
MAR05600 | glycine [extracellular] + homoserine [cytosol] + Na+ [extracellular] -> glycine [cytosol] + homoserine [extracellular] + Na+ [cytosol] | several | - | SLC7A6 or SLC7A5 | 14770309, 14770310 Closed in the default model.
MAR05737 | glycine [cytosol] + Na+ [extracellular] + proline [extracellular] -> glycine [extracellular] + Na+ [cytosol] + proline [cytosol] | several | - | SLC7A6 | 14770309, 14770310 Closed in the default model.
MAR05601 | glycine [extracellular] + isoleucine [cytosol] + Na+ [extracellular] -> glycine [cytosol] + isoleucine [extracellular] + Na+ [cytosol] | several | - | SLC7A6 or SLC7A5 | 14770309, 14770310 Closed in the default model.
MAR05767 | glycine [cytosol] + Na+ [extracellular] + valine [extracellular] -> glycine [extracellular] + Na+ [cytosol] + valine [cytosol] | several | - | SLC7A6 | 14770309, 14770310 Closed in the default model.
MAR05830 | glycine [extracellular] + histidine [cytosol] + Na+ [extracellular] -> glycine [cytosol] + histidine [extracellular] + Na+ [cytosol] | several | - | SLC7A6 | 14770309, 14770310 Closed in the default model.
MAR05782 | glycine [cytosol] + Na+ [extracellular] + threonine [extracellular] -> glycine [extracellular] + Na+ [cytosol] + threonine [cytosol] | several | - | SLC7A6 | 14770309, 14770310 Closed in the default model.
MAR06371 | glycine [extracellular] + H+ [extracellular] -> glycine [cytosol] + H+ [cytosol] | several | - | SLC36A1 or SLC36A4 or SLC36A3 or SLC36A2 | 12748860 Closed in the default model.
MAR05797 | glycine [cytosol] + homoserine [extracellular] + Na+ [extracellular] -> glycine [extracellular] + homoserine [cytosol] + Na+ [cytosol] | several | - | SLC7A6 | 14770309, 14770310 Closed in the default model.
MAR07644 | D-alanine [cytosol] + glycine [extracellular] <-> D-alanine [extracellular] + glycine [cytosol] | several | - | SLC7A10 and SLC3A2 | -
MAR07643 | D-alanine [cytosol] + glutamine [extracellular] <-> D-alanine [extracellular] + glutamine [cytosol] | several | - | SLC7A10 and SLC3A2 | -
MAR07645 | D-alanine [extracellular] + H+ [extracellular] -> D-alanine [cytosol] + H+ [cytosol] | several | - | SLC36A1 | - Closed in the default model.
MAR07646 | D-alanine [cytosol] -> D-alanine [peroxisome] | several | - | SLC36A1 | - Closed in the default model.
MAR09190 | D-alanine [extracellular] -> D-alanine [cytosol] | several | - | SLC7A10 and SLC3A2 | -
MAR05769 | glutamine [cytosol] + Na+ [extracellular] + valine [extracellular] -> glutamine [extracellular] + Na+ [cytosol] + valine [cytosol] | several | - | SLC7A6 | 14770309, 14770310 Closed in the default model.
MAR06380 | glutamine [extracellular] + H+ [cytosol] + Na+ [extracellular] -> glutamine [cytosol] + H+ [extracellular] + Na+ [cytosol] | several | - | SLC38A5 or SLC38A1 or SLC38A2 or SLC38A4 or SLC6A14 | 12845534 Closed in the default model.
MAR05784 | glutamine [cytosol] + Na+ [extracellular] + threonine [extracellular] -> glutamine [extracellular] + Na+ [cytosol] + threonine [cytosol] | several | - | SLC7A6 or SLC1A5 | 14770309, 14770310 Closed in the default model.
MAR08733 | D-serine [cytosol] + glutamine [extracellular] <-> D-serine [extracellular] + glutamine [cytosol] | several | - | SLC7A10 and SLC3A2 | -
MAR08734 | D-serine [cytosol] + glycine [extracellular] <-> D-serine [extracellular] + glycine [cytosol] | several | - | SLC7A10 and SLC3A2 | -
MAR09191 | D-serine [extracellular] -> D-serine [cytosol] | several | - | SLC7A10 and SLC3A2 | -
MAR05812 | glycine [cytosol] + isoleucine [extracellular] + Na+ [extracellular] -> glycine [extracellular] + isoleucine [cytosol] + Na+ [cytosol] | several | - | SLC7A6 | 14770309, 14770310 Closed in the default model.
MAR09606 | glycine [extracellular] + H+ [cytosol] + Na+ [extracellular] -> glycine [cytosol] + H+ [extracellular] + Na+ [cytosol] | several | - | SLC38A5 | -
MAR05907 | glycine [cytosol] + lysine [extracellular] -> glycine [extracellular] + lysine [cytosol] | several | - | SLC7A9 and SLC7A6 and SLC3A1 | 14770309, 14770310 Closed in the default model.
MAR09616 | chloride [extracellular] + glycine [extracellular] + Na+ [extracellular] -> chloride [cytosol] + glycine [cytosol] + Na+ [cytosol] | several | - | SLC6A5 or SLC6A9 | - Closed in the default model.
MAR05939 | glycine [cytosol] + ornithine [extracellular] -> glycine [extracellular] + ornithine [cytosol] | several | - | SLC7A9 and SLC7A6 and SLC3A1 | 14770309, 14770310 Closed in the default model.
MAR05844 | Na+ [extracellular] + ornithine [cytosol] + serine [extracellular] -> Na+ [cytosol] + ornithine [extracellular] + serine [cytosol] | several | - | SLC7A6 | 14770309, 14770310 Closed in the default model.
MAR05094 | ornithine [extracellular] -> ornithine [cytosol] | several | - | SLC7A2 or SLC38A4 or SLC7A1 or SLC7A3 | 14770310, 11004451, 15465786, 16082501, 17466261, 7718542, 10049700, 10072483, 10391915, 10574970, 11311135, 11389679, 11557028, 11564694, 11742812, 11827462, 12117417, 12824232, 14574404, 7690540, 9751058, 9759917, 12883891, 16288981, 1904693, 4424190, 6432599, 9868191 Closed in the default model.
MAR05849 | methionine [extracellular] + Na+ [extracellular] + ornithine [cytosol] -> methionine [cytosol] + Na+ [cytosol] + ornithine [extracellular] | several | - | SLC7A6 | 14770309, 14770310 Closed in the default model.
MAR05073 | methionine [cytosol] -> methionine [extracellular] | several | - | (SLC7A8 and SLC3A2) or SLC7A2 or SLC7A5 or SLC36A1 or SLC7A1 or SLC43A1 or SLC7A7 or SLC7A3 or SLC43A2 | 12930836, 16288981, 911815, 10049700, 10574970, 11389679, 11557028, 11564694, 12824232, 14574404 Closed in the default model.
MAR05324 | methionine [extracellular] + Na+ [extracellular] -> methionine [cytosol] + Na+ [cytosol] | several | - | SLC6A15 or SLC38A1 or SLC38A2 or SLC38A4 or SLC6A19 or SLC22A5 or SLC6A14 | 12845534 Closed in the default model.
MAR05500 | methionine [cytosol] + serine [extracellular] -> methionine [extracellular] + serine [cytosol] | several | - | SLC7A5 | 14770309, 14770310 Closed in the default model.
MAR05516 | leucine [cytosol] + methionine [extracellular] <-> leucine [extracellular] + methionine [cytosol] | several | - | SLC7A5 and SLC3A2 | 14770309, 14770310
MAR05561 | homoserine [cytosol] + leucine [extracellular] -> homoserine [extracellular] + leucine [cytosol] | several | - | SLC7A5 | 14770309, 14770310 Closed in the default model.
MAR05540 | homoserine [cytosol] + phenylalanine [extracellular] <-> homoserine [extracellular] + phenylalanine [cytosol] | several | - | SLC7A5 or ABCA1 | 14770309, 14770310
MAR05799 | glutamine [cytosol] + homoserine [extracellular] + Na+ [extracellular] -> glutamine [extracellular] + homoserine [cytosol] + Na+ [cytosol] | several | - | SLC7A6 | 14770309, 14770310 Closed in the default model.
Transport of L-Glutamine by Atb0 Transporter | chloride [extracellular] + glutamine [extracellular] + 2 Na+ [extracellular] -> chloride [cytosol] + glutamine [cytosol] + 2 Na+ [cytosol] | several | - | SLC6A14 | 18195088 Closed in the default model.
MAR05814 | glutamine [cytosol] + isoleucine [extracellular] + Na+ [extracellular] -> glutamine [extracellular] + isoleucine [cytosol] + Na+ [cytosol] | several | - | SLC7A6 | 14770309, 14770310 Closed in the default model.
Glutamine Transport by B0At3 | chloride [extracellular] + glutamine [extracellular] + Na+ [extracellular] -> chloride [cytosol] + glutamine [cytosol] + Na+ [cytosol] | several | - | CLTRN and SLC6A18 | - Closed in the default model.
MAR05909 | glutamine [cytosol] + lysine [extracellular] -> glutamine [extracellular] + lysine [cytosol] | several | - | SLC7A9 and SLC7A6 and SLC3A1 | 14770309, 14770310 Closed in the default model.
MAR05842 | lysine [cytosol] + Na+ [extracellular] + serine [extracellular] -> lysine [extracellular] + Na+ [cytosol] + serine [cytosol] | several | - | SLC7A6 or SLC3A1 or SLC7A7 | 14770309, 14770310 Closed in the default model.
MAR05580 | histidine [cytosol] + lysine [extracellular] -> histidine [extracellular] + lysine [cytosol] | several | - | SLC7A6 or SLC7A5 | 14770309, 14770310 Closed in the default model.
MAR05333 | histidine [extracellular] + Na+ [extracellular] -> histidine [cytosol] + Na+ [cytosol] | several | - | SLC38A2 or SLC38A4 or SLC6A14 | 10823827, 12845534 Closed in the default model.
MAR05070 | histidine [cytosol] -> histidine [extracellular] | several | - | (SLC7A8 and SLC3A2) or SLC7A2 or SLC7A5 or SLC36A1 or SLC7A1 or SLC43A1 or SLC7A7 or SLC7A3 or SLC43A2 | 14770310, 11004451, 15465786, 16082501, 17466261, 7718542, 10049700, 10072483, 10391915, 10574970, 11311135, 11389679, 11557028, 11564694, 11742812, 11827462, 12117417, 12824232, 14574404, 7690540, 9751058, 9759917, 12883891, 16288981, 1904693, 4424190, 6432599, 9868191 Closed in the default model.
MAR05335 | H+ [cytosol] + histidine [extracellular] + 2 Na+ [extracellular] -> H+ [extracellular] + histidine [cytosol] + 2 Na+ [cytosol] | several | - | SLC38A3 | - Closed in the default model.
MAR05585 | histidine [cytosol] + ornithine [extracellular] -> histidine [extracellular] + ornithine [cytosol] | several | - | SLC7A6 or SLC7A5 | 14770309, 14770310 Closed in the default model.
MAR05955 | glycine [cytosol] + histidine [extracellular] -> glycine [extracellular] + histidine [cytosol] | several | - | SLC7A9 and SLC7A6 and SLC3A1 | 14770309, 14770310 Closed in the default model.
MAR05845 | histidine [cytosol] + Na+ [extracellular] + serine [extracellular] -> histidine [extracellular] + Na+ [cytosol] + serine [cytosol] | several | - | SLC7A6 | 14770309, 14770310 Closed in the default model.
MAR05956 | alanine [cytosol] + histidine [extracellular] -> alanine [extracellular] + histidine [cytosol] | several | - | SLC7A9 and SLC7A6 and SLC3A1 | 14770309, 14770310 Closed in the default model.
MAR05850 | histidine [cytosol] + methionine [extracellular] + Na+ [extracellular] -> histidine [extracellular] + methionine [cytosol] + Na+ [cytosol] | several | - | SLC7A6 | 14770309, 14770310 Closed in the default model.
MAR05957 | glutamine [cytosol] + histidine [extracellular] -> glutamine [extracellular] + histidine [cytosol] | several | - | SLC7A9 and SLC7A6 and SLC3A1 | 14770309, 14770310
MAR05855 | histidine [cytosol] + Na+ [extracellular] + tryptophan [extracellular] -> histidine [extracellular] + Na+ [cytosol] + tryptophan [cytosol] | several | - | SLC7A6 | 14770309, 14770310 Closed in the default model.
MAR05958 | histidine [extracellular] + serine [cytosol] -> histidine [cytosol] + serine [extracellular] | several | - | SLC7A9 and SLC7A6 and SLC3A1 | 14770309, 14770310 Closed in the default model.
MAR05860 | histidine [cytosol] + Na+ [extracellular] + phenylalanine [extracellular] -> histidine [extracellular] + Na+ [cytosol] + phenylalanine [cytosol] | several | - | SLC7A6 | 14770309, 14770310 Closed in the default model.